A KEGG organism pathway
Organism: Vibrio cholerae O1 El Tor MS6 (Prokaryotes > Bacteria > other Gammaproteobacteria > Vibrio)
Projected from a reference pathway through KEGG orthologs, so not all of it need apply to this organism.

[Reaction sequence 1]
1) Pantothenate => D-4'-Phosphopantothenate. ATP + Pantothenate <=> ADP + D-4'-Phosphopantothenate (R03018, EC 2.7.1.33). Catalysed by type I pantothenate kinase: MS6_0177.
2) D-4'-Phosphopantothenate => (R)-4'-Phosphopantothenoyl-L-cysteine. CTP + D-4'-Phosphopantothenate + L-Cysteine <=> CMP + Diphosphate + (R)-4'-Phosphopantothenoyl-L-cysteine (R04231, EC 6.3.2.5). Catalysed by phosphopantothenoylcysteine decarboxylase / phosphopantothenate---cysteine ligase: MS6_0083.
3) (R)-4'-Phosphopantothenoyl-L-cysteine => Pantetheine 4'-phosphate. (R)-4'-Phosphopantothenoyl-L-cysteine <=> Pantetheine 4'-phosphate + CO2 (R03269, EC 4.1.1.36). Catalysed by phosphopantothenoylcysteine decarboxylase / phosphopantothenate---cysteine ligase: MS6_0083.
4) Pantetheine 4'-phosphate <=> Dephospho-CoA. ATP + Pantetheine 4'-phosphate <=> Diphosphate + Dephospho-CoA (R03035, EC 2.7.7.3). Catalysed by pantetheine-phosphate adenylyltransferase: MS6_0091.
5) Dephospho-CoA => CoA. ATP + Dephospho-CoA <=> ADP + CoA (R00130, EC 2.7.1.24). Catalysed by dephospho-CoA kinase: MS6_2157.

[Reaction sequence 2]
1) L-Valine <=> 3-Methyl-2-oxobutanoic acid. L-Valine + 2-Oxoglutarate <=> 3-Methyl-2-oxobutanoic acid + L-Glutamate (R01214, EC 2.6.1.42). Catalysed by branched-chain amino acid aminotransferase: MS6_2587.
2) 3-Methyl-2-oxobutanoic acid => 2-Dehydropantoate. 5,10-Methylenetetrahydrofolate + 3-Methyl-2-oxobutanoic acid + H2O <=> Tetrahydrofolate + 2-Dehydropantoate (R01226, EC 2.1.2.11). Catalysed by 3-methyl-2-oxobutanoate hydroxymethyltransferase: MS6_0412.
3) 2-Dehydropantoate <=> (R)-Pantoate. (R)-Pantoate + NADP+ <=> 2-Dehydropantoate + NADPH + H+ (R02472, EC 1.1.1.169). Catalysed by 2-dehydropantoate 2-reductase: MS6_2049.
4) New starting compound: L-Aspartate => beta-Alanine. L-Aspartate <=> beta-Alanine + CO2 (R00489, EC 4.1.1.11). Catalysed by aspartate 1-decarboxylase: MS6_0940.
5) (R)-Pantoate + beta-Alanine => Pantothenate. ATP + (R)-Pantoate + beta-Alanine <=> AMP + Diphosphate + Pantothenate (R02473, EC 6.3.2.1). Catalysed by pantoate--beta-alanine ligase: MS6_0411.

[Further reactions]
* Pantetheine 4'-phosphate <=> Dephospho-CoA. Dephospho-CoA + H2O <=> Pantetheine 4'-phosphate + AMP (R03036, EC 3.6.1.9). Catalysed by nucleoside triphosphate diphosphatase: MS6_2181.
* CoA + Apo-[acyl-carrier protein] => Acyl-carrier protein + Adenosine 3',5'-bisphosphate. CoA + Apo-[acyl-carrier protein] <=> Adenosine 3',5'-bisphosphate + Acyl-carrier protein (R01625, EC 2.7.8.7). Catalysed by holo-[acyl-carrier protein] synthase: MS6_2189; enterobactin synthetase component D / holo-[acyl-carrier protein] synthase: MS6_0592.
* Acyl-carrier protein => Pantetheine 4'-phosphate + Apo-[acyl-carrier protein]. Acyl-carrier protein + H2O <=> Pantetheine 4'-phosphate + Apo-[acyl-carrier protein] (R01623, EC 3.1.4.14). Catalysed by acyl carrier protein phosphodiesterase: MS6_A0814.
* Pyruvate => (S)-2-Acetolactate. (S)-2-Acetolactate + CO2 <=> 2 Pyruvate (R00226, EC 2.2.1.6). Catalysed by acetolactate synthase I/II/III large subunit: MS6_1372, MS6_2213, MS6_2585; acetolactate synthase I/III small subunit: MS6_2212; acetolactate synthase II small subunit: MS6_2586.
* (S)-2-Acetolactate => (R)-2,3-Dihydroxy-3-methylbutanoate. (R)-2,3-Dihydroxy-3-methylbutanoate + NADP+ <=> (S)-2-Acetolactate + NADPH + H+ (R04439, EC 1.1.1.86). Catalysed by ketol-acid reductoisomerase: MS6_0033.
* (R)-2,3-Dihydroxy-3-methylbutanoate => 3-Methyl-2-oxobutanoic acid. (R)-2,3-Dihydroxy-3-methylbutanoate <=> 3-Methyl-2-oxobutanoic acid + H2O (R04441, EC 4.2.1.9). Catalysed by dihydroxy-acid dehydratase: MS6_2588.
* Pantetheine => Pantetheine 4'-phosphate. ATP + Pantetheine <=> ADP + Pantetheine 4'-phosphate (R02971, EC 2.7.1.33). Catalysed by type I pantothenate kinase: MS6_0177.
* N-((R)-Pantothenoyl)-L-cysteine => (R)-4'-Phosphopantothenoyl-L-cysteine. ATP + N-((R)-Pantothenoyl)-L-cysteine <=> ADP + (R)-4'-Phosphopantothenoyl-L-cysteine (R04391, EC 2.7.1.33). Catalysed by type I pantothenate kinase: MS6_0177.

[Compounds on the reference map, across all species]
CoA; Pyruvate; L-Aspartate; Adenosine 3',5'-bisphosphate; L-Cysteine; beta-Alanine; Uracil; 3-Methyl-2-oxobutanoic acid; L-Valine; Acyl-carrier protein; 5,6-Dihydrouracil; (R)-Pantoate; Spermine; Pantetheine; Pantothenate; Dephospho-CoA; 2-Dehydropantoate; (R)-4-Dehydropantoate; (R)-3,3-Dimethylmalate; Pantetheine 4'-phosphate; 3-Ureidopropionate; D-4'-Phosphopantothenate; Apo-[acyl-carrier protein]; N-((R)-Pantothenoyl)-L-cysteine; (R)-2,3-Dihydroxy-3-methylbutanoate; (R)-4'-Phosphopantothenoyl-L-cysteine; 3-Aminopropanal; Pantothenol; (S)-2-Acetolactate; (R)-4-Phosphopantoate

This pathway is Pantothenate and CoA biosynthesis - Vibrio cholerae O1 El Tor MS6.
KEGG pathway vcs00770
Class: Metabolism > Metabolism of cofactors and vitamins

[Modules complete in this genome]
* Valine/isoleucine biosynthesis, pyruvate => valine / 2-oxobutanoate => isoleucine (M00019)
* Coenzyme A biosynthesis, pantothenate => CoA (M00120)

[Related pathways]
* Glycolysis / Gluconeogenesis; Pyrimidine metabolism; Alanine, aspartate and glutamate metabolism; Cysteine and methionine metabolism; Arginine and proline metabolism; beta-Alanine metabolism; Propanoate metabolism
